Pathway: beta-Lactam resistance - Blattabacterium sp. (Nauphoeta cinerea)
KEGG pathway blu01501
Organism: Blattabacterium sp. (Nauphoeta cinerea) (Prokaryotes > Bacteria > Bacteroidota > Blattabacterium)
The steps and any description are KEGG's general ones. This genome's genes are matched to them by orthology.
Class: Human Diseases > Drug resistance: antimicrobial

## Interactions and regulation (reference wiring, genes placed by orthology)
* Key: -> activation, -| inhibition, => induced expression, =| repressed expression, --- binding, -+- dissociation, ..> indirect effect, -/- lost interaction, ... state change.
* beta-Lactam antibiotics -| K645_1341 [mrcA]; K645_61 [mrdA]; K645_1821 [ftsI]

## Genes
* K645_1341: Penicillin-binding protein 1A [K05366; EC 2.4.99.28, 3.4.16.4]
* K645_61: Penicillin-binding protein 2 [K05515; EC 3.4.16.4]
* K645_1821: Peptidoglycan synthase ftsI [K03587; EC 3.4.16.4]
